1432052.3 (emmamglass/ProbioticsAndWomensHealth): Primary bile acid biosynthesis
Organism: Eisenbergiella tayi
4 reactions and 2 genes.
The model file names no subsystems; reactions are grouped by the subsystem or pathway that their identifiers have in BiGG, VMH, KEGG or MetaCyc, so a group may be only a fragment of its pathway.
Identifiers like sro:Sros_5941 are KEGG genes, often of other species, which seem to stand in for this genome's matching genes.

1. Glycochenodeoxycholate amidohydrolase (rxn02795_c), EC 3.5.1.24
   Glycochenodeoxycholate + H2O <-> Chenodiol + Glycine  (cytosol)
   Genes: sro:Sros_5941 or cbb:CLD_2374

2. Glycocholate amidohydrolase (rxn04068_c), EC 3.5.1.24
   Glycocholate + H2O <-> Cholate + Glycine  (cytosol)
   Genes: sro:Sros_5941 or cbb:CLD_2374

3. Taurocholate amidohydrolase (rxn02015_c), EC 3.5.1.24
   Taurocholate + H2O <-> Taurine + Cholate  (cytosol)
   Genes: sro:Sros_5941 or cbb:CLD_2374

4. chenodeoxycholoyltaurine amidohydrolase (rxn02796_c), EC 3.5.1.24, 3.5.1.74
   Taurochenodeoxycholate + H2O <-> Taurine + Chenodiol  (cytosol)
   Genes: sro:Sros_5941 or cbb:CLD_2374